One subsystem of Methanosarcina barkeri str. Fusaro (matthiaskoenig/cy3sbml), a genome-scale metabolic model of Methanosarcina barkeri str. Fusaro: 4 reactions.
The model file names no subsystems; reactions are grouped by the subsystem or pathway that their identifiers have in BiGG, VMH, KEGG or MetaCyc, so a group may be only a fragment of its pathway.

1. ATP synthase (four protons for one ATP), EC 3.6.3.14
   Phosphate [cytosol] + ADP [cytosol] + 4 H+ [extracellular] <=> H2O [cytosol] + 3 H+ [cytosol] + ATP [cytosol]

2. Calcium transport via ABC system, EC 3.6.3, 3.6.3.8
   H2O [cytosol] + Calcium [extracellular] + ATP [cytosol] => Phosphate [cytosol] + H+ [cytosol] + ADP [cytosol] + Calcium [cytosol]

3. nitrite Reductase (NADH), EC 1.7.1.15, 1.7.1.4
   5 H+ + Nitrite + 3 Nicotinamide adenine dinucleotide - reduced => 2 H2O + 3 Nicotinamide adenine dinucleotide + Ammonium  (cytosol)

4. thioredoxin reductase (NADPH), EC 1.6.4.5, 1.8.1.9
   Nicotinamide adenine dinucleotide phosphate - reduced + H+ + Oxidized thioredoxin => Reduced thioredoxin + Nicotinamide adenine dinucleotide phosphate  (cytosol)

Subsystem: Oxidative Phosphorylation